Methanobrevibacter_smithii_ATCC_35061_SEED_model (Waschina/gapseqEval): Naphthalene degradation
Organism: Methanobrevibacter smithii ATCC 35061
5 reactions and 1 gene.
The model file names no subsystems; reactions are grouped by the subsystem or pathway that their identifiers have in BiGG, VMH, KEGG or MetaCyc, so a group may be only a fragment of its pathway.

reaction | equation | compartment | EC | gene rule | PMID
rxn04723_c0: rxn04723 | H2O + NAD + 3-Methylsalicylaldehyde <=> NADH + 2 H+ + 3-Methylsalicylate | cytosol_0 | 1.2.1.- | fig|420247.28.peg.826 | -
rxn04737_c0: rxn04737 | H2O + NAD + 2-Naphthaldehyde <=> NADH + 2 H+ + 2-Naphthoic acid | cytosol_0 | 1.2.1.- | fig|420247.28.peg.826 | -
rxn04727_c0: rxn04727 | H2O + NAD + 1-Naphthaldehyde <=> NADH + 2 H+ + 1-Naphthoic acid | cytosol_0 | 1.2.1.- | fig|420247.28.peg.826 | -
rxn02107_c0: salicylaldehyde:NAD+ oxidoreductase | H2O + NAD + Salicylaldehyde <=> NADH + 2 H+ + SALC | cytosol_0 | 1.2.1.-, 1.2.1.65 | fig|420247.28.peg.826 | -
rxn04744_c0: rxn04744 | H2O + NAD + 4-Hydroxymethylsalicylaldehyde <=> NADH + 2 H+ + 4-Hydroxymethylsalicylate | cytosol_0 | 1.2.1.- | fig|420247.28.peg.826 | -